Lactobacillus kunkeei strain LMbe (Tjmoutinho/Lactobacillus): Cysteine and methionine metabolism
Organism: Apilactobacillus kunkeei
11 reactions and 9 genes.
The model file names no subsystems; reactions are grouped by the subsystem or pathway that their identifiers have in BiGG, VMH, KEGG or MetaCyc, so a group may be only a fragment of its pathway.

- H2O + 5-Methylthioadenosine ⇌ Adenine + 5-Methylthio-D-ribose in the cytosol. Methylthioadenosine methylthioribohydrolase (EC 3.2.2.16, 3.2.2.9), encoded by 148814_._12_._peg_._839 and 148814_._12_._peg_._839.
- H2O + S-Adenosyl-homocysteine ⇌ Adenine + S-Ribosylhomocysteine in the cytosol. S-Adenosyl-L-homocysteine homocysteinylribohydrolase (EC 3.2.2.9), encoded by 148814_._12_._peg_._839 and 148814_._12_._peg_._839.
- Acetyl-CoA + L-Homoserine → CoA + O-Acetyl-L-homoserine in the cytosol. Acetyl-CoA:L-homoserine O-acetyltransferase (EC 2.3.1.31), encoded by 148814_._12_._peg_._72.
- H2S2O3 + O-Acetyl-L-homoserine + trdrd → Acetate + H+ + Sulfite + Homocysteine + trdox in the cytosol. O-acetyl-L-homoserine acetate-lyase (L-homocysteine forming), encoded by 148814_._12_._peg_._1316.
- S-Adenosyl-L-methionine + Homocysteine → S-Adenosyl-homocysteine + L-Methionine + H+ in the cytosol. S-Adenosyl-L-methionine:L-homocysteine S-methyltransferase (EC 2.1.1.10), encoded by 148814_._12_._peg_._1043.
- Homocysteine + 5-Methyltetrahydropteroyltri-L-glutamate ⇌ L-Methionine + Tetrahydropteroyltri-L-glutamate in the cytosol. 5-Methyltetrahydropteroyltri-L-glutamate:L-homocysteine S-methyltransferase (EC 2.1.1.14), encoded by 148814_._12_._peg_._1318.
- H2O + ATP + L-Methionine → Phosphate + PPi + S-Adenosyl-L-methionine + H+ in the cytosol. ATP:L-methionine S-adenosyltransferase (EC 2.5.1.6), encoded by 148814_._12_._peg_._529.
- H2S + O-Acetyl-L-homoserine → Acetate + Homocysteine in the cytosol. O-acetyl-L-homoserine:hydrogen sulfide S-(3-amino-3-carboxypropyl)transferase (EC 2.5.1.49, 4.2.99.10), encoded by 148814_._12_._peg_._1316.
- NAD + 3-Mercaptolactate ⇌ NADH + H+ + Mercaptopyruvate in the cytosol. 3-Mercaptolactate:NAD+ oxidoreductase (EC 1.1.1.27), encoded by 148814_._12_._peg_._286 or 148814_._12_._peg_._547.
- Succinyl-CoA + L-Homoserine → CoA + O-Succinyl-L-homoserine in the cytosol. Succinyl-CoA:L-homoserine O-succinyltransferase (EC 2.3.1.46), encoded by 148814_._12_._peg_._1317.
- H2S + O-Succinyl-L-homoserine → Succinate + Homocysteine in the cytosol. O4-succinyl-L-homoserine:hydrogen sulfide S-(3-amino-3-carboxypropyl)transferase (EC 2.5.1.-, 2.5.1.48), encoded by 148814_._12_._peg_._1316.